# Fatty acid metabolism - Haloferax mediterranei
KEGG pathway hme01212
Organism: Haloferax mediterranei (Prokaryotes > Archaea > Methanobacteriota > Haloferax)
Derived from the reference map by orthology, which does not show that the pathway is active here.
Class: Pathway map

beta-Oxidation (module M00087, partly present):
(1) Palmitoyl-CoA => trans-Hexadec-2-enoyl-CoA. Palmitoyl-CoA + FAD <=> trans-Hexadec-2-enoyl-CoA + FADH2 (R01279, EC 1.3.8.7). Catalysed by acyl-CoA dehydrogenase: caiA (HFX_1490), acd_11 (HFX_4014).
(2) trans-Hexadec-2-enoyl-CoA <=> (S)-3-Hydroxyhexadecanoyl-CoA. Reaction R04738. No gene is listed for this step.
(3) (S)-3-Hydroxyhexadecanoyl-CoA <=> 3-Oxopalmitoyl-CoA. Reaction R04737. No gene is listed for this step.
(4) 3-Oxopalmitoyl-CoA <=> Tetradecanoyl-CoA + Acetyl-CoA. Tetradecanoyl-CoA + Acetyl-CoA <=> CoA + 3-Oxopalmitoyl-CoA (R03991, EC 2.3.1.16). Catalysed by acetyl-CoA acyltransferase: paaJ (HFX_2006), aca1 (HFX_6356).
(5) Tetradecanoyl-CoA => trans-Tetradec-2-enoyl-CoA. Tetradecanoyl-CoA + FAD <=> trans-Tetradec-2-enoyl-CoA + FADH2 (R03990, EC 1.3.8.7). Catalysed by acyl-CoA dehydrogenase: caiA, acd_11.
(6) trans-Tetradec-2-enoyl-CoA <=> (S)-3-Hydroxytetradecanoyl-CoA. Reaction R04740. No gene is listed for this step.
(7) (S)-3-Hydroxytetradecanoyl-CoA <=> 3-Oxotetradecanoyl-CoA. Reaction R04739. No gene is listed for this step.
(8) 3-Oxotetradecanoyl-CoA <=> Lauroyl-CoA + Acetyl-CoA. Lauroyl-CoA + Acetyl-CoA <=> CoA + 3-Oxotetradecanoyl-CoA (R03858, EC 2.3.1.16). Catalysed by acetyl-CoA acyltransferase: paaJ, aca1.
(9) Lauroyl-CoA => 2-trans-Dodecenoyl-CoA. Lauroyl-CoA + FAD <=> 2-trans-Dodecenoyl-CoA + FADH2 (R03857, EC 1.3.8.7). Catalysed by acyl-CoA dehydrogenase: caiA, acd_11.
(10) 2-trans-Dodecenoyl-CoA <=> (S)-3-Hydroxydodecanoyl-CoA. Reaction R04170. No gene is listed for this step.
(11) (S)-3-Hydroxydodecanoyl-CoA <=> 3-Oxododecanoyl-CoA. Reaction R04741. No gene is listed for this step.
(12) 3-Oxododecanoyl-CoA <=> Decanoyl-CoA + Acetyl-CoA. Decanoyl-CoA + Acetyl-CoA <=> CoA + 3-Oxododecanoyl-CoA (R04742, EC 2.3.1.16). Catalysed by acetyl-CoA acyltransferase: paaJ, aca1.
(13) Decanoyl-CoA => trans-Dec-2-enoyl-CoA. Decanoyl-CoA + FAD <=> trans-Dec-2-enoyl-CoA + FADH2 (R04754, EC 1.3.8.7). Catalysed by acyl-CoA dehydrogenase: caiA, acd_11.
(14) trans-Dec-2-enoyl-CoA <=> (S)-Hydroxydecanoyl-CoA. Reaction R04744. No gene is listed for this step.
(15) (S)-Hydroxydecanoyl-CoA <=> 3-Oxodecanoyl-CoA. Reaction R04743. No gene is listed for this step.
(16) 3-Oxodecanoyl-CoA <=> Octanoyl-CoA + Acetyl-CoA. Octanoyl-CoA + Acetyl-CoA <=> CoA + 3-Oxodecanoyl-CoA (R03778, EC 2.3.1.16). Catalysed by acetyl-CoA acyltransferase: paaJ, aca1.
(17) Octanoyl-CoA => trans-Oct-2-enoyl-CoA. Octanoyl-CoA + FAD <=> trans-Oct-2-enoyl-CoA + FADH2 (R03777, EC 1.3.8.7). Catalysed by acyl-CoA dehydrogenase: caiA, acd_11.
(18) trans-Oct-2-enoyl-CoA <=> (S)-3-Hydroxyoctanoyl-CoA. Reaction R04746. No gene is listed for this step.
(19) (S)-3-Hydroxyoctanoyl-CoA <=> 3-Oxooctanoyl-CoA. Reaction R04745. No gene is listed for this step.
(20) 3-Oxooctanoyl-CoA <=> Hexanoyl-CoA + Acetyl-CoA. Hexanoyl-CoA + Acetyl-CoA <=> CoA + 3-Oxooctanoyl-CoA (R04747, EC 2.3.1.16). Catalysed by acetyl-CoA acyltransferase: paaJ, aca1.
(21) Hexanoyl-CoA => trans-Hex-2-enoyl-CoA. Hexanoyl-CoA + FAD <=> trans-Hex-2-enoyl-CoA + FADH2 (R04751, EC 1.3.8.7). Catalysed by acyl-CoA dehydrogenase: caiA, acd_11.
(22) trans-Hex-2-enoyl-CoA <=> (S)-Hydroxyhexanoyl-CoA. Reaction R04749. No gene is listed for this step.
(23) (S)-Hydroxyhexanoyl-CoA <=> 3-Oxohexanoyl-CoA. Reaction R04748. No gene is listed for this step.
(24) 3-Oxohexanoyl-CoA <=> Butanoyl-CoA + Acetyl-CoA. Acetyl-CoA + Butanoyl-CoA <=> CoA + 3-Oxohexanoyl-CoA (R01177, EC 2.3.1.16, 2.3.1.9). Catalysed by acetyl-CoA C-acetyltransferase: paaJ (HFX_0804), phaAa (HFX_1023), bktBa (HFX_6004), acaB (HFX_6015), yqeF (HFX_6051), acaB2 (HFX_6358); acetyl-CoA acyltransferase: paaJ, aca1.
(25) Butanoyl-CoA <=> Crotonoyl-CoA. Butanoyl-CoA + FAD <=> FADH2 + Crotonoyl-CoA (R01175, EC 1.3.8.7). Catalysed by acyl-CoA dehydrogenase: caiA, acd_11.
(26) Crotonoyl-CoA <=> (S)-3-Hydroxybutanoyl-CoA. Reaction R03026. No gene is listed for this step.
(27) (S)-3-Hydroxybutanoyl-CoA <=> Acetoacetyl-CoA. Reaction R01975. No gene is listed for this step.
(28) Acetoacetyl-CoA <=> Acetyl-CoA. 2 Acetyl-CoA <=> CoA + Acetoacetyl-CoA (R00238, EC 2.3.1.16, 2.3.1.9). Catalysed by acetyl-CoA C-acetyltransferase: paaJ, phaAa, bktBa, acaB, yqeF, acaB2; acetyl-CoA acyltransferase: paaJ, aca1.

Further reactions:
  Acetyl-[acyl-carrier protein] + Malonyl-[acyl-carrier protein] => Acetoacetyl-[acp]. Acetyl-[acyl-carrier protein] + Malonyl-[acyl-carrier protein] <=> Acetoacetyl-[acp] + CO2 + Acyl-carrier protein (R04355, EC 2.3.1.179). Catalysed by 3-oxoacyl-[acyl-carrier-protein] synthase II: fabB (HFX_6423).
  Acetoacetyl-[acp] => (3R)-3-Hydroxybutanoyl-[acyl-carrier protein]. (3R)-3-Hydroxybutanoyl-[acyl-carrier protein] + NADP+ <=> Acetoacetyl-[acp] + NADPH + H+ (R04533, EC 1.1.1.100). Catalysed by 3-oxoacyl-[acyl-carrier protein] reductase: ywfD2 (HFX_0282), phaB1 (HFX_1281), phaB2 (HFX_5215), fabG (HFX_6420).
  Butyryl-[acp] + Malonyl-[acyl-carrier protein] => 3-Oxohexanoyl-[acp]. Butyryl-[acp] + Malonyl-[acyl-carrier protein] <=> 3-Oxohexanoyl-[acp] + CO2 + Acyl-carrier protein (R04952, EC 2.3.1.179). Catalysed by 3-oxoacyl-[acyl-carrier-protein] synthase II: fabB.
  3-Oxohexanoyl-[acp] => (3R)-3-Hydroxyhexanoyl-[acyl-carrier protein]. (3R)-3-Hydroxyhexanoyl-[acyl-carrier protein] + NADP+ <=> 3-Oxohexanoyl-[acp] + NADPH + H+ (R04953, EC 1.1.1.100). Catalysed by 3-oxoacyl-[acyl-carrier protein] reductase: ywfD2, phaB1, phaB2, fabG.
  Hexanoyl-[acp] + Malonyl-[acyl-carrier protein] => 3-Oxooctanoyl-[acp]. Hexanoyl-[acp] + Malonyl-[acyl-carrier protein] <=> 3-Oxooctanoyl-[acp] + CO2 + Acyl-carrier protein (R04957, EC 2.3.1.179). Catalysed by 3-oxoacyl-[acyl-carrier-protein] synthase II: fabB.
  3-Oxooctanoyl-[acp] => (3R)-3-Hydroxyoctanoyl-[acyl-carrier protein]. (3R)-3-Hydroxyoctanoyl-[acyl-carrier protein] + NADP+ <=> 3-Oxooctanoyl-[acp] + NADPH + H+ (R04536, EC 1.1.1.100). Catalysed by 3-oxoacyl-[acyl-carrier protein] reductase: ywfD2, phaB1, phaB2, fabG.
  Octanoyl-[acp] + Malonyl-[acyl-carrier protein] => 3-Oxodecanoyl-[acp]. Octanoyl-[acp] + Malonyl-[acyl-carrier protein] <=> 3-Oxodecanoyl-[acp] + CO2 + Acyl-carrier protein (R04960, EC 2.3.1.179). Catalysed by 3-oxoacyl-[acyl-carrier-protein] synthase II: fabB.
  3-Oxodecanoyl-[acp] => (3R)-3-Hydroxydecanoyl-[acyl-carrier protein]. (3R)-3-Hydroxydecanoyl-[acyl-carrier protein] + NADP+ <=> 3-Oxodecanoyl-[acp] + NADPH (R04534, EC 1.1.1.100). Catalysed by 3-oxoacyl-[acyl-carrier protein] reductase: ywfD2, phaB1, phaB2, fabG.
  Decanoyl-[acp] + Malonyl-[acyl-carrier protein] => 3-Oxododecanoyl-[acp]. Decanoyl-[acp] + Malonyl-[acyl-carrier protein] <=> 3-Oxododecanoyl-[acp] + CO2 + Acyl-carrier protein (R04963, EC 2.3.1.179). Catalysed by 3-oxoacyl-[acyl-carrier-protein] synthase II: fabB.
  3-Oxododecanoyl-[acp] => (3R)-3-Hydroxydodecanoyl-[acyl-carrier protein]. (3R)-3-Hydroxydodecanoyl-[acyl-carrier protein] + NADP+ <=> 3-Oxododecanoyl-[acp] + NADPH + H+ (R04964, EC 1.1.1.100). Catalysed by 3-oxoacyl-[acyl-carrier protein] reductase: ywfD2, phaB1, phaB2, fabG.
  Dodecanoyl-[acyl-carrier protein] + Malonyl-[acyl-carrier protein] => 3-Oxotetradecanoyl-[acp]. Dodecanoyl-[acyl-carrier protein] + Malonyl-[acyl-carrier protein] <=> 3-Oxotetradecanoyl-[acp] + CO2 + Acyl-carrier protein (R04726, EC 2.3.1.179). Catalysed by 3-oxoacyl-[acyl-carrier-protein] synthase II: fabB.
  3-Oxotetradecanoyl-[acp] => (3R)-3-Hydroxytetradecanoyl-[acyl-carrier protein]. (3R)-3-Hydroxytetradecanoyl-[acyl-carrier protein] + NADP+ <=> 3-Oxotetradecanoyl-[acp] + NADPH + H+ (R04566, EC 1.1.1.100). Catalysed by 3-oxoacyl-[acyl-carrier protein] reductase: ywfD2, phaB1, phaB2, fabG.
  Tetradecanoyl-[acp] + Malonyl-[acyl-carrier protein] => 3-Oxohexadecanoyl-[acp]. Tetradecanoyl-[acp] + Malonyl-[acyl-carrier protein] <=> 3-Oxohexadecanoyl-[acp] + CO2 + Acyl-carrier protein (R04968, EC 2.3.1.179). Catalysed by 3-oxoacyl-[acyl-carrier-protein] synthase II: fabB.
  3-Oxohexadecanoyl-[acp] => (3R)-3-Hydroxypalmitoyl-[acyl-carrier protein]. (3R)-3-Hydroxypalmitoyl-[acyl-carrier protein] + NADP+ <=> 3-Oxohexadecanoyl-[acp] + NADPH + H+ (R04543, EC 1.1.1.100). Catalysed by 3-oxoacyl-[acyl-carrier protein] reductase: ywfD2, phaB1, phaB2, fabG.
  Acetyl-CoA => Malonyl-CoA. ATP + Acetyl-CoA + HCO3- <=> ADP + Orthophosphate + Malonyl-CoA (R00742, EC 6.4.1.2). Catalysed by acetyl-CoA/propionyl-CoA/long-chain acyl-CoA carboxylase, biotin carboxylase, biotin carboxyl carrier protein: accA2 (HFX_2490).
  Malonyl-CoA => Malonyl-[acyl-carrier protein]. Malonyl-CoA + Acyl-carrier protein <=> CoA + Malonyl-[acyl-carrier protein] (R01626, EC 2.3.1.39). Catalysed by [acyl-carrier-protein] S-malonyltransferase: fabD (HFX_6421).
  Hexadecanoic acid => Palmitoyl-CoA. ATP + Hexadecanoic acid + CoA <=> AMP + Palmitoyl-CoA + Diphosphate (R01280, EC 6.2.1.3). Catalysed by long-chain-fatty-acid---CoA ligase: faa1 (HFX_2010), acs3 (HFX_4020).
  Hexadecanoyl-[acp] => 3-Oxostearoyl-[acp]. Hexadecanoyl-[acp] + Malonyl-[acyl-carrier protein] <=> 3-Oxostearoyl-[acp] + Acyl-carrier protein + CO2 (R07762, EC 2.3.1.179). Catalysed by 3-oxoacyl-[acyl-carrier-protein] synthase II: fabB.
  3-Oxostearoyl-[acp] => (3R)-3-Hydroxyoctadecanoyl-[acyl-carrier protein]. 3-Oxostearoyl-[acp] + NADPH + H+ <=> (3R)-3-Hydroxyoctadecanoyl-[acyl-carrier protein] + NADP+ (R07763, EC 1.1.1.100). Catalysed by 3-oxoacyl-[acyl-carrier protein] reductase: ywfD2, phaB1, phaB2, fabG.

Modules complete in this genome:
  beta-Oxidation, acyl-CoA synthesis (M00086)
